4,5-dichlorocatechol degradation in an organism or community that the file does not name
Subsystem of GCA_001077535.2 (dienerlab/2026_strain_course), a genome-scale metabolic model of an organism or community that the file does not name. It holds 3 reactions and 1 gene.

1. 3-oxoadipate:NAD+ oxidoreductase, EC 1.3.1.32
   H+ + NADH + Maleylacetate → NAD + 3-Oxoadipate  (cytosol)
   Genes: CP011968_1_621

2. 3-oxoadipate:NADP+ oxidoreductase, EC 1.3.1.32
   H+ + NADPH + Maleylacetate → NADP + 3-Oxoadipate  (cytosol)
   Genes: CP011968_1_621

3. maleylacetate reductase, EC 1.3.1.32
   H+ + NADH + 5-Methylmaleylacetate → NAD + 2-Methyl-3-oxoadipate  (cytosol)
   Genes: CP011968_1_621